One subsystem of Geobacillus kaustophilus HTA426 SEED model (ModelSEED/ProjectNotebooks), a genome-scale metabolic model of Geobacillus kaustophilus HTA426: 4 reactions and 1 gene.

- NAD + Glycerate ⇌ NADH + H+ + Hydroxypyruvate in the cytosol. D-Glycerate:NADP+ 2-oxidoreductase (EC 1.1.1.26), encoded by peg.2976.
- NADP + Glycerate ⇌ NADPH + H+ + Hydroxypyruvate in the cytosol. D-Glycerate:NADP+ 2-oxidoreductase (EC 1.1.1.79), encoded by peg.2976.
- NAD + Glycolate ⇌ NADH + Glyoxalate + H+ in the cytosol. Glycolate:NAD+ oxidoreductase (EC 1.1.1.26), encoded by peg.2976.
- NADP + Glycolate ⇌ NADPH + Glyoxalate + H+ in the cytosol. Glycolate:NADP+ oxidoreductase (EC 1.1.1.79), encoded by peg.2976.

Subsystem: Glycolate, glyoxylate interconversions